28137.14 (emmamglass/PATHGENN): Nitrotoluene degradation
Organism: Prevotella veroralis
3 reactions and 1 gene.
The model file names no subsystems; reactions are grouped by the subsystem or pathway that their identifiers have in BiGG, VMH, KEGG or MetaCyc, so a group may be only a fragment of its pathway.
Identifiers like mgos:DIU38_024545 are KEGG genes, often of other species, which seem to stand in for this genome's matching genes.

reaction | equation | compartment | EC | gene rule | PMID
rxn07804_c: rxn07804 | Trinitrotoluene + 2 NADPH + 2 H+ <-> 4-Hydroxylamino-2,6-dinitrotoluene + H2O + 2 NADP | cytosol | 1.-.-.- | mgos:DIU38_024545 | -
rxn07807_c: rxn07807 | 2 NADH + 2 H+ + Trinitrotoluene <-> H2O + 2 NAD + 4-Hydroxylamino-2,6-dinitrotoluene | cytosol | 1.-.-.- | mgos:DIU38_024545 | -
rxn07832_c: rxn07832 | 2 NADH + 2 H+ + Trinitrotoluene <-> 2-Hydroxylamino-4,6-dinitrotoluene + H2O + 2 NAD | cytosol | 1.-.-.- | mgos:DIU38_024545 | -